KBase model GCF_000013405.1: genome-scale metabolic model of Syntrophus aciditrophicus SB

The model has 967 reactions, 974 metabolites and 644 genes. Metabolites by compartment: cytosol 902, extracellular space 72.
The model file names no subsystems; reactions are grouped by the subsystem or pathway that their identifiers have in BiGG, VMH, KEGG or MetaCyc, so a group may be only a fragment of its pathway.

Subsystems (reactions, genes):
- Reactions with no subsystem: 209, 184
- Exchange and demand reactions: 75, 0
- Glycerophospholipid metabolism: 52, 9
- Transport: 45, 24
- Purine metabolism: 37, 36
- Pyrimidine metabolism: 29, 29
- Fatty acid biosynthesis: 21, 14
- Transport, Inner Membrane: 20, 19
- Glycolysis / Gluconeogenesis: 19, 26
- Phenylalanine, tyrosine and tryptophan biosynthesis: 19, 23
- Arginine and proline metabolism: 18, 15
- Lipopolysaccharide biosynthesis: 18, 10
- Fatty acid elongation: 17, 6
- Glycine, serine and threonine metabolism: 17, 15
- Porphyrin and chlorophyll metabolism: 17, 7
- Cysteine and methionine metabolism: 15, 16
- Alanine, aspartate and glutamate metabolism: 14, 27
- Folate biosynthesis: 13, 5
- Histidine metabolism: 12, 11
- Terpenoid backbone biosynthesis: 12, 8
- Pantothenate and CoA biosynthesis: 11, 8
- Ubiquinone and other terpenoid-quinone biosynthesis: 11, 11
- Nicotinate and nicotinamide metabolism: 11, 10
- Amino sugar and nucleotide sugar metabolism: 10, 15
- Starch and sucrose metabolism: 10, 6
- Lipopolysaccharide Biosynthesis / Recycling: 10, 0
- Riboflavin metabolism: 9, 5
- Valine, leucine and isoleucine biosynthesis: 8, 6
- Lysine biosynthesis: 8, 6
- Valine, leucine and isoleucine degradation: 8, 6
- Cofactor and Prosthetic Group Biosynthesis: 7, 7
- Peptidoglycan biosynthesis: 7, 4
- Streptomycin biosynthesis: 7, 8
- Glyoxylate and dicarboxylate metabolism: 7, 20
- Inorganic Ion Transport and Metabolism: 7, 14
- Propanoate metabolism: 7, 9
- Citrate cycle (TCA cycle): 6, 7
- Thiamine metabolism: 6, 5
- One carbon pool by folate: 6, 3
- Pyruvate metabolism: 6, 13
- Fructose and mannose metabolism: 5, 7
- Oxidative Phosphorylation: 5, 12
- Pentose phosphate pathway: 5, 5
- superpathway of chorismate metabolism: 5, 1
- Vitamin B6 metabolism: 4, 5
- Methane metabolism: 4, 13
- Phenylalanine metabolism: 4, 6
- beta-Alanine metabolism: 4, 6
- Butanoate metabolism: 4, 8
- Fatty Acid Degradation: 3, 6
- Lysine degradation: 3, 8
- Alternate Carbon Metabolism: 3, 2
- D-Glutamine and D-glutamate metabolism: 3, 3
- Biotin metabolism: 3, 3
- Transport, Vacuolar: 2, 1
- Inositol phosphate metabolism: 2, 1
- Carbon fixation in photosynthetic organisms: 2, 2
- Galactose metabolism: 2, 7
- Tyrosine metabolism: 2, 1
- Nitrogen metabolism: 2, 2
- Tryptophan metabolism: 2, 2
- Glutathione metabolism: 2, 3
- adenosylcobalamin biosynthesis II (aerobic): 2, 1
- D-Alanine metabolism: 2, 1
- Transport, extracellular: 2, 1
- long-chain fatty acid activation: 2, 4
- Valine, leucine, and isoleucine metabolism: 2, 1
- Glycerolipid metabolism: 2, 4
- Lipid A-core biosynthesis (E. coli K-12): 2, 0
- Fatty acid synthesis: 2, 0
- Biosynthesis of siderophore group nonribosomal peptides: 1, 1
- Benzoate degradation: 1, 1
- superpathway of (Kdo)2-lipid A biosynthesis: 1, 1
- Cysteine Metabolism: 1, 3
- Purine and Pyrimidine Biosynthesis: 1, 2
- Naphthalene degradation: 1, 1
- poly(ribitol phosphate) wall teichoic acid biosynthesis I (B. subtilis): 1, 1
- Teichoic acid biosynthesis: 1, 1
- Peptidoglycan Metabolism: 1, 1
- Aminobenzoate degradation: 1, 1
- superoxide radicals degradation: 1, 1
- Taurine and hypotaurine metabolism: 1, 2
- Oxidoreduction of electron transfer metabolites: 1, 7
- rubber biosynthesis: 1, 1
- ATP biosynthesis: 1, 10
- aerobic respiration I (cytochrome c): 1, 1
- ophiobolin F biosynthesis: 1, 1
- enterobacterial common antigen biosynthesis: 1, 2
- Quinone Biosynthesis: 1, 1
- Selenocompound metabolism: 1, 2
- Central Metabolism: 1, 6
- Channel-type facilitator: 1, 5
- Styrene degradation: 1, 1
- trehalose biosynthesis I: 1, 2
- Nucleotide Metabolism: 1, 2
- arsenic detoxification (mammals): 1, 1
- superpathway of histidine, purine, and pyrimidine biosynthesis: 1, 2
- Transport, Outer Membrane Porin: 1, 1
- sedoheptulose bisphosphate bypass: 1, 1
- Fatty acid activation: 1, 4
- L-leucine degradation I: 1, 0
- Lipids: 1, 0
- Threonine and Lysine Metabolism: 1, 0
- Toluene degradation: 1, 0
- Vitamins and Cofactor Biosynthesis: 1, 0
- L-lysine biosynthesis I: 1, 0
- L-valine degradation I: 1, 0
- Citric Acid Cycle: 1, 0
- Fatty Acid Metabolism: 1, 0

Biomass reaction GramNegativeBiomass auto biomass: 35.5403 H2O + 40.1102 ATP + 0.00309647 NAD + 0.00309647 NADP + 0.00309647 CoA + 0.00309647 FAD + 0.00309647 Pyridoxal phosphate + 0.00309647 S-Adenosyl-L-methionine + 0.219088 L-Glutamate + 0.00309647 Heme + 0.00309647 Mn2+ + 0.50987 Glycine + 0.00309647 Zn2+ + 0.427934 L-Alanine + 0.135407 GTP + 0.285438 L-Lysine + 0.200831 L-Aspartate + 0.00309647 GSH + 0.00309647 Sulfate + 0.246697 L-Arginine + 0.0841036 CTP + 0.219088 L-Glutamine + 0.179456 L-Serine + 0.00309647 TPP + 0.00309647 Cu2+ + 0.127801 L-Methionine + 0.0908319 UTP + 0.00309647 Ca2+ + 0.0472019 L-Tryptophan + 0.154519 L-Phenylalanine + 0.120677 L-Tyrosine + 0.0761465 L-Cysteine + 0.00309647 Tetrahydrofolate + 0.00309647 Cl- + 0.375389 L-Leucine + 0.0155398 dATP + 0.00309647 Putrescine + 0.0792636 L-Histidine + 0.184355 L-Proline + 0.200831 L-Asparagine + 0.00309647 Co2+ + 0.352233 L-Valine + 0.211073 L-Threonine + 0.00309647 Calomide + 0.00309647 10-Formyltetrahydrofolate + 0.00309647 K+ + 0.00309647 Riboflavin + 0.016501 dGTP + 0.00309647 Mg + 0.00309647 Spermidine + 0.241799 L-Isoleucine + 0.00309647 5-Methyltetrahydrofolate + 0.016501 dCTP + 0.0155398 TTP + 0.00309647 Siroheme + 0.0250106 Bactoprenyl diphosphate + 0.00309647 Fe2+ + 0.00309647 fe3 + 0.00309647 ACP + 0.00309647 2-Demethylmenaquinone 8 + 0.0250106 core oligosaccharide lipid A + 0.00309647 Menaquinone 8 + 0.010648 phosphatidylethanolamine dioctadecanoyl + 0.010648 Phosphatidylglycerol dioctadecanoyl + 0.00309647 Ubiquinone-8 + 0.0250106 Peptidoglycan polymer (n subunits) + 0.010648 Diisoheptadecanoylphosphatidylethanolamine + 0.010648 Dianteisoheptadecanoylphosphatidylethanolamine + 0.010648 Diisoheptadecanoylphosphatidylglycerol + 0.010648 Dianteisoheptadecanoylphosphatidylglycerol + 0.010648 Stearoylcardiolipin (B. subtilis) + 0.010648 Isoheptadecanoylcardiolipin (B. subtilis) + 0.010648 Anteisoheptadecanoylcardiolipin (B. subtilis) + Protein biosynthesis + DNA replication + RNA transcription => 40 ADP + 39.9969 Phosphate + 0.4846 PPi + 40 H+ + 0.00309647 Dimethylbenzimidazole + 0.00309647 Cobinamide + Biomass + 0.00309647 apo-ACP + 0.0250106 Peptidoglycan polymer (n-1 subunits)